Pathway: Protein export - Formosa sp. Hel3_A1_48
KEGG pathway foh03060
Organism: Formosa sp. Hel3_A1_48 (Prokaryotes > Bacteria > Bacteroidota > Formosa)
Genes are placed on KEGG's reference pathway by orthology. The organism may not use every step.
Class: Genetic Information Processing > Folding, sorting and degradation

## Genes
FORMA_07650: preprotein translocase subunit SecY [K03076]
FORMA_03380: preprotein translocase subunit SecE [K03073]
FORMA_14780: putative protein (preprotein translocase SecG subunit domain) [K03075]
FORMA_05360: preprotein translocase subunit SecD [K12257]
FORMA_15670: preprotein translocase subunit YajC [K03210]
FORMA_01390: Inner membrane protein translocase component YidC, long form [K03217]
FORMA_01550: preprotein translocase subunit SecA [K03070; EC 7.4.2.8]
FORMA_05500: signal recognition particle, subunit Ffh SRP54 [K03106; EC 3.6.5.4]
FORMA_15540: signal recognition particle-docking protein FtsY [K03110]
FORMA_12060: twin-arginine translocation protein TatA [K03116]
FORMA_06740: twin-arginine translocation protein TatA [K03116]
FORMA_01440: preprotein translocase subunit TatC [K03118]
FORMA_01040: signal peptidase I, S26 family [K03100; EC 3.4.21.89]
FORMA_09580: lipoprotein signal peptidase, A8 family [K03101; EC 3.4.23.36]
FORMA_14030: lipoprotein signal peptidase, A8 family [K03101; EC 3.4.23.36]
